One subsystem of AGORA2 Staphylococcus aureus O46, a genome-scale metabolic model of Staphylococcus aureus O46, version 2.01: 21 reactions and 22 genes.

1. aspartate kinase, irreversible
   L-aspartate + ATP -> 4-Phospho-L-aspartate + ADP  (cytosol)
   Genes: 948563.3.149.peg or 948563.3.84.peg

2. aspartate-semialdehyde dehydrogenase, EC 1.2.1.11
   L-Aspartate 4-semialdehyde + NADP+ + phosphate <-> 4-Phospho-L-aspartate + H+ + NADPH  (cytosol)
   Genes: 948563.3.150_2.peg

3. choline dehydrogenase, EC 1.1.1.-, 1.1.1.1
   Choline + NAD+ -> betaine aldehyde + H+ + NADH  (cytosol)
   Genes: SAO46_RS13745

4. betaine-aldehyde dehydrogenase, EC 1.2.1.8
   betaine aldehyde + H2O + NAD+ -> glycine betaine + 2 H+ + NADH  (cytosol)
   Genes: SAO46_RS13750

5. betaine-aldehyde dehydrogenase, EC 1.2.1.8
   betaine aldehyde + H2O + NADP+ -> glycine betaine + 2 H+ + NADPH  (cytosol)
   Genes: SAO46_RS13750

6. glycerate dehydrogenase, EC 1.1.1.29
   H+ + 3-hydroxypyruvate + NADH <-> D-glycerate + NAD+  (cytosol)
   Genes: SAO46_RS04585 or SAO46_RS12115

7. Glycerate dehydrogenase (NADP), EC 1.1.1.79, 1.1.1.81
   H+ + 3-hydroxypyruvate + NADPH <-> D-glycerate + NADP+  (cytosol)
   Genes: SAO46_RS12115 or SAO46_RS04585

8. homoserine dehydrogenase (NADH), EC 1.1.1.3
   L-homoserine + NAD+ <-> L-Aspartate 4-semialdehyde + H+ + NADH  (cytosol)
   Genes: 948563.3.85.peg

9. homoserine dehydrogenase (NADPH), EC 1.1.1.3
   L-homoserine + NADP+ <-> L-Aspartate 4-semialdehyde + H+ + NADPH  (cytosol)
   Genes: 948563.3.85.peg

10. homoserine kinase, EC 2.7.1.39
   ATP + L-homoserine -> ADP + H+ + O-phosphonato-L-homoserine(2-)  (cytosol)
   Genes: 948563.3.87_6.peg

11. Threonine Synthase, EC 4.2.3.1
   H2O + O-phosphonato-L-homoserine(2-) -> phosphate + L-threonine  (cytosol)
   Genes: 948563.3.86.peg

12. Threonine aldolase
   L-threonine -> Acetaldehyde + Glycine  (cytosol)
   Genes: 948563.3.74.peg

13. glycine-cleavage complex, EC 1.4.4.2
   Glycine + H+ + Lipoylprotein -> S-Aminomethyldihydrolipoylprotein + CO2  (cytosol)
   Genes: SAO46_RS07895 or SAO46_RS07900

14. glycine cleavage complex, EC 2.1.2.10
   S-Aminomethyldihydrolipoylprotein + 5,6,7,8-Tetrahydrofolate -> Dihydrolipolprotein + 5,10-Methylenetetrahydrofolate + Ammonium  (cytosol)
   Genes: SAO46_RS07905 and SAO46_RS04455

15. glycine-cleavage complex, EC 1.8.1.4
   Dihydrolipolprotein + NAD+ -> H+ + Lipoylprotein + NADH  (cytosol)
   Genes: (unknown gene and SAO46_RS04455) or (SAO46_RS04455 and SAO46_RS07895 and SAO46_RS07900)

16. Glycine Hydroxymethyltransferase, Reversible, EC 2.1.2.1
   L-serine + 5,6,7,8-Tetrahydrofolate <-> Glycine + H2O + 5,10-Methylenetetrahydrofolate  (cytosol)
   Genes: 948563.3.1553.peg

17. glycine C-acetyltransferase irreversible
   Acetyl-CoA + Glycine -> L-2-amino-3-oxobutanoic acid + CoA  (cytosol)
   Genes: 948563.3.944_4.peg

18. L-threonine dehydrogenase, EC 1.1.1.103
   NAD+ + L-threonine -> L-2-amino-3-oxobutanoic acid + H+ + NADH  (cytosol)
   Genes: 948563.3.941.peg

19. L-Threonine Deaminase, EC 4.3.1.19
   L-threonine -> 2-Oxobutanoate + Ammonium  (cytosol)
   Genes: 948563.3.2496_3.peg or 948563.3.2551_2.peg

20. Phosphoserine Transaminase, EC 2.6.1.52
   3-phosphonatooxypyruvate(3-) + L-glutamate -> 2-Oxoglutarate + O-Phospho-L-serine  (cytosol)
   Genes: 948563.3.1054_3.peg

21. Phosphoserine Phosphatase (L-Serine), EC 3.1.3.3
   H2O + O-Phospho-L-serine -> phosphate + L-serine  (cytosol)
   Genes: 948563.3.1052_4.peg

Genes: 948563.3.150_2.peg, 948563.3.149.peg, 948563.3.84.peg, SAO46_RS13750, SAO46_RS13745, SAO46_RS07895, SAO46_RS07900, SAO46_RS07905, SAO46_RS04455, 948563.3.1553.peg, 948563.3.944_4.peg, SAO46_RS04585, SAO46_RS12115, 948563.3.85.peg, 948563.3.87_6.peg, 948563.3.1054_3.peg, 948563.3.1052_4.peg, 948563.3.74.peg, 948563.3.941.peg, 948563.3.2496_3.peg, 948563.3.2551_2.peg, 948563.3.86.peg

Subsystem: Glycine, serine, alanine, and threonine metabolism